AGORA2 Escherichia coli TW15901: Ascorbate and aldarate metabolism
Organism: Escherichia coli TW15901
6 reactions and 4 genes.

1. L-ascorbate 6-phosphate lactonase, EC 3.1.1.-
   L-ascorbate-6-phosphate + Water → 3-keto-L-gulonate-6-phosphate + proton  (cytosol)
   Genes: BD75_RS01055

2. galactarate dehydratase, EC 4.2.1.42
   D-Galactarate → 5-Dehydro-4-deoxy-D-glucarate + Water  (cytosol)
   Genes: BD75_RS06575

3. 5-dehydro-4-deoxyglucarate aldolase, EC 4.1.2.20
   5-Dehydro-4-deoxy-D-glucarate → 2-Hydroxy-3-oxopropanoate + Pyruvate  (cytosol)
   Genes: BD75_RS06585

4. 2-dehydro-3-deoxyglucarate aldolase (EC 4.1.2.20)
   2-Hydroxy-3-oxopropanoate + Pyruvate ⇌ 2-Dehydro-3-deoxy-D-glucarate  (cytosol)
   Genes: BD75_RS06585

5. glucarate dehydratase, EC 4.2.1.40
   D-glucarate(2-) → 5-Dehydro-4-deoxy-D-glucarate + Water  (cytosol)
   Genes: BD75_RS08185

6. D-glucarate hydro-lyase, EC 4.2.1.40
   D-glucarate(2-) → 2-Dehydro-3-deoxy-D-glucarate + Water  (cytosol)
   Genes: BD75_RS08185

Genes: BD75_RS06585, BD75_RS01055, BD75_RS06575, BD75_RS08185